Cardiolipin Biosynthesis CL(16:0/16:0/i-17:0/23:0) (SMP0301561)

Organism: Mus musculus
Category: Metabolite Pathway / Metabolic

Summary:
Cardiolipin (CL) is an important component of the inner mitochondrial membrane where it constitutes about 20% of the total lipid composition. It is essential for the optimal function of numerous enzymes that are involved in mitochondrial energy metabolism (Wikipedia). Cardiolipin biosynthesis occurs mainly in the mitochondria, but there also exists an alternative synthesis route for CDP-diacylglycerol that takes place in the endoplasmic reticulum. This second route may supplement this pathway. All membrane-localized enzymes are coloured dark green in the image. First, dihydroxyacetone phosphate (or glycerone phosphate) from glycolysis is used by the cytosolic enzyme glycerol-3-phosphate dehydrogenase [NAD(+)] to synthesize sn-glycerol 3-phosphate. Second, the mitochondrial outer membrane enzyme glycerol-3-phosphate acyltransferase esterifies an acyl-group to the sn-1 position of sn-glycerol 3-phosphate to form 1-acyl-sn-glycerol 3-phosphate (lysophosphatidic acid or LPA). Third, the enzyme 1-acyl-sn-glycerol-3-phosphate acyltransferase converts LPA into phosphatidic acid (PA or 1,2-diacyl-sn-glycerol 3-phosphate) by esterifying an acyl-group to the sn-2 position of the glycerol backbone. PA is then transferred to the inner mitochondrial membrane to continue cardiolipin synthesis. Fourth, magnesium-dependent phosphatidate cytidylyltransferase catalyzes the conversion of PA into CDP-diacylglycerol. Fifth, CDP-diacylglycerol--glycerol-3-phosphate 3-phosphatidyltransferase synthesizes phosphatidylglycerophosphate (PGP). Sixth, phosphatidylglycerophosphatase and protein-tyrosine phosphatase dephosphorylates PGP to form phosphatidylglycerol (PG). Last, cardiolipin synthase catalyzes the synthesis of cardiolipin by transferring a phosphatidyl group from a second CDP-diacylglycerol to PG. It requires a divalent metal cation cofactor.

Proteins:
Glycerol-3-phosphate dehydrogenase [NAD(+)], cytoplasmic (Gpd1, P13707); Glycerol-3-phosphate dehydrogenase [NAD(+)], cytoplasmic (Gpd1, Q5DTS5); 1-Acyl-sn-glycerol-3-phosphate acyltransferase epsilon (Agpat5, Q9D1E8); 1-acyl-sn-glycerol-3-phosphate acyltransferase epsilon (Agpat5, Q8CGN6); Phosphatidate cytidylyltransferase 2 (Cds2, Q99L43); Phosphatidate cytidylyltransferase 2 (Cds2, Q6NSU1); CDP-diacylglycerol--glycerol-3-phosphate 3-phosphatidyltransferase, mitochondrial (Pgs1, Q8BHF7); CDP-diacylglycerol--glycerol-3-phosphate 3-phosphatidyltransferase, mitochondrial (Pgs1, Q8R4R7); Phosphatidylglycerophosphatase and protein-tyrosine phosphatase 1 (Ptpmt1, Q66GT5); Phosphatidylglycerophosphatase and protein-tyrosine phosphatase 1 (Ptpmt1, Q9D622); Glycerol-3-phosphate acyltransferase; Cardiolipin synthase

Genes in the diagram:
Gpam, Crls1

Metabolites:
CDP-DG(14:0/14:0); CDP-DG(16:0/14:0); Coenzyme A; Cytidine monophosphate; Cytidine triphosphate; Dihydroxyacetone phosphate; Glycerol 3-phosphate; Hydrogen Ion; LysoPA(16:0/0:0); NAD; NADH; Oleoyl-CoA; PA(16:0/14:0); PG(16:0/16:0); PGP(16:0/14:0); Phosphate; Pyrophosphate; Tetradecanoyl-CoA ; Water

Reactions among these elements:
1. Dihydroxyacetone phosphate + NADH => Glycerol 3-phosphate + NAD; catalysed by Glycerol-3-phosphate dehydrogenase [NAD(+)], cytoplasmic (Gpd1)

References:
PMID 3027100, PMID 3755721, PMID 3015943, PMID 1721057, PMID 16682971, PMID 16141072